AGORA2 Campylobacter coli 1961: Beta-alanine metabolism
Organism: Campylobacter coli 1961
7 reactions and 9 genes.

1. 2,2-iminodipropanoate:NAD+ oxidoreductase (L-alanine-forming)
   Alanopine + Water + Nicotinamide adenine dinucleotide ⇌ L-alanine + proton + Nicotinamide adenine dinucleotide - reduced + Pyruvate  (cytosol)
   Genes: WP_002807375.1

2. 2,3-diaminopropanoate ammonia-lyase
   2,3-diaminopropionate + Water ⇌ 2 Ammonium + Pyruvate  (cytosol)
   Genes: WP_002780366.1

3. Aminobutyraldehyde Dehydrogenase, EC 1.2.1.-, 1.2.1.19, 1.2.1.3
   4-Aminobutanal + Water + Nicotinamide adenine dinucleotide → 4-Aminobutanoate + 2 proton + Nicotinamide adenine dinucleotide - reduced  (cytosol)
   Genes: WP_002821591.1 or (FOC43_RS02545 or CCO67_RS05030) or CCO67_RS07290

4. 4-Aminobutyraldehyde:nad[c]+ oxidoreductase, EC 1.2.1.3
   4-Aminobutanal + Water + Nicotinamide adenine dinucleotide phosphate ⇌ 4-Aminobutanoate + 2 proton + Nicotinamide adenine dinucleotide phosphate - reduced  (cytosol)
   Genes: WP_002821591.1

5. Aspartate 1-Decarboxylase, EC 4.1.1.11, 4.1.1.15
   L-aspartate + proton → beta-alanine + Carbon dioxide  (cytosol)
   Genes: 887298.3.611.peg

6. beta-Alanyl-CoA cmmonia-lyase
   beta-Alanyl-CoA ⇌ proton + Ammonium + acryloyl-CoA(4-)  (cytosol)
   Genes: CCO67_RS05300 or WP_002806358.1

7. Beta-Aminopropion Aldehyde:NAD+ Oxidoreductase
   beta-Aminopropion aldehyde + Water + Nicotinamide adenine dinucleotide → beta-alanine + 2 proton + Nicotinamide adenine dinucleotide - reduced  (cytosol)
   Genes: WP_002821591.1 or CCO67_RS07290

Genes: WP_002807375.1, WP_002780366.1, WP_002821591.1, FOC43_RS02545, CCO67_RS05030, CCO67_RS07290, 887298.3.611.peg, CCO67_RS05300, WP_002806358.1